Reactions with no subsystem in Lacticaseibacillus rhamnosus (part 2 of 3)
Subsystem of Lactobacillus rhamnosus strain Lr140 (Tjmoutinho/Lactobacillus), a genome-scale metabolic model of Lacticaseibacillus rhamnosus. It holds 294 reactions and 306 genes.

- Malonyl-acyl-carrierprotein- + 13-methyl-tetra-decanoyl-ACP -> CO2 + ACP + 15-methyl-3-oxo-hexa-decanoyl-ACP in the cytosol. 13-methyl-tetra-decanoyl-ACP:malonyl-[acyl-carrier-protein] C-acyltransferase (decarboxylating) (EC 2.3.1.0), encoded by 47715__SBML_DOT\SBML_DOT__peg_._2533 and 47715__SBML_DOT\SBML_DOT__peg_._3516.
- NADPH + H+ + 15-methyl-3-oxo-hexa-decanoyl-ACP -> NADP + 15-methyl-3-hydroxy-hexa-decanoyl-ACP in the cytosol. 15-methyl-3-oxo-hexa-decanoyl-ACP:NADP+ oxidoreductase (EC 1.1.1.0), no gene assigned.
- 15-methyl-3-hydroxy-hexa-decanoyl-ACP -> H2O + 15-methyl-trans-hexa-dec-2-enoyl-ACP in the cytosol. 15-methyl-3-hydroxy-hexa-decanoyl-ACP hydro-lyase (EC 4.2.1.0), no gene assigned.
- NADH + H+ + 15-methyl-trans-hexa-dec-2-enoyl-ACP -> NAD + 15-methyl-hexa-decanoyl-ACP in the cytosol. 15-methyl-trans-hexa-dec-2-enoyl-ACP:NAD+ oxidoreductase (A-specific) (EC 1.3.1.0), no gene assigned.
- NADPH + H+ + 4-methyl-3-oxo-hexanoyl-ACP -> NADP + 4-methyl-3-hydroxy-hexanoyl-ACP in the cytosol. 4-methyl-3-oxo-hexanoyl-ACP:NADP+ oxidoreductase (EC 1.1.1.0), no gene assigned.
- 4-methyl-3-hydroxy-hexanoyl-ACP -> H2O + 4-methyl-trans-hex-2-enoyl-ACP in the cytosol. 4-methyl-3-hydroxy-hexanoyl-ACP hydro-lyase (EC 4.2.1.0), no gene assigned.
- NADPH + H+ + 4-methyl-trans-hex-2-enoyl-ACP -> NADP + 4-methyl-hexanoyl-ACP in the cytosol. 4-methyl-trans-hex-2-enoyl-ACP:NADP+ oxidoreductase (A-specific) (EC 1.3.1.0), no gene assigned.
- Malonyl-acyl-carrierprotein- + 4-methyl-hexanoyl-ACP -> CO2 + ACP + 6-methyl-3-oxo-octanoyl-ACP in the cytosol. 4-methyl-hexanoyl-ACP:malonyl-[acyl-carrier-protein] C-acyltransferase (decarboxylating) (EC 2.3.1.0), encoded by 47715__SBML_DOT\SBML_DOT__peg_._2533 and 47715__SBML_DOT\SBML_DOT__peg_._3516.
- NADPH + H+ + 6-methyl-3-oxo-octanoyl-ACP -> NADP + 6-methyl-3-hydroxy-octanoyl-ACP in the cytosol. 6-methyl-3-oxo-octanoyl-ACP:NADP+ oxidoreductase (EC 1.1.1.0), no gene assigned.
- 6-methyl-3-hydroxy-octanoyl-ACP -> H2O + 6-methyl-trans-oct-2-enoyl-ACP in the cytosol. 6-methyl-3-hydroxy-octanoyl-ACP hydro-lyase (EC 4.2.1.0), no gene assigned.
- NADPH + H+ + 6-methyl-trans-oct-2-enoyl-ACP -> NADP + 6-methyl-octanoyl-ACP in the cytosol. 6-methyl-trans-oct-2-enoyl-ACP:NADP+ oxidoreductase (A-specific) (EC 1.3.1.0), no gene assigned.
- Malonyl-acyl-carrierprotein- + 6-methyl-octanoyl-ACP -> CO2 + ACP + 8-methyl-3-oxo-decanoyl-ACP in the cytosol. 6-methyl-octanoyl-ACP:malonyl-[acyl-carrier-protein] C-acyltransferase (decarboxylating) (EC 2.3.1.0), encoded by 47715__SBML_DOT\SBML_DOT__peg_._2533 and 47715__SBML_DOT\SBML_DOT__peg_._3516.
- NADPH + H+ + 8-methyl-3-oxo-decanoyl-ACP -> NADP + 8-methyl-3-hydroxy-decanoyl-ACP in the cytosol. 8-methyl-3-oxo-decanoyl-ACP:NADP+ oxidoreductase (EC 1.1.1.0), no gene assigned.
- 8-methyl-3-hydroxy-decanoyl-ACP -> H2O + 8-methyl-trans-dec-2-enoyl-ACP in the cytosol. 8-methyl-3-hydroxy-decanoyl-ACP hydro-lyase (EC 4.2.1.0), no gene assigned.
- NADPH + H+ + 8-methyl-trans-dec-2-enoyl-ACP -> NADP + 8-methyl-decanoyl-ACP in the cytosol. 8-methyl-trans-dec-2-enoyl-ACP:NADP+ oxidoreductase (A-specific) (EC 1.3.1.0), no gene assigned.
- Malonyl-acyl-carrierprotein- + 8-methyl-decanoyl-ACP -> CO2 + ACP + 10-methyl-3-oxo-dodecanoyl-ACP in the cytosol. 8-methyl-decanoyl-ACP:malonyl-[acyl-carrier-protein] C-acyltransferase (decarboxylating) (EC 2.3.1.0), encoded by 47715__SBML_DOT\SBML_DOT__peg_._2533 and 47715__SBML_DOT\SBML_DOT__peg_._3516.
- NADPH + H+ + 10-methyl-3-oxo-dodecanoyl-ACP -> NADP + 10-methyl-3-hydroxy-dodecanoyl-ACP in the cytosol. 10-methyl-3-oxo-dodecanoyl-ACP:NADP+ oxidoreductase (EC 1.1.1.0), no gene assigned.
- 10-methyl-3-hydroxy-dodecanoyl-ACP -> H2O + 10-methyl-trans-dodec-2-enoyl-ACP in the cytosol. 10-methyl-3-hydroxy-dodecanoyl-ACP hydro-lyase (EC 4.2.1.0), no gene assigned.
- NADPH + H+ + 10-methyl-trans-dodec-2-enoyl-ACP -> NADP + 10-methyl-dodecanoyl-ACP in the cytosol. 10-methyl-trans-dodec-2-enoyl-ACP:NADP+ oxidoreductase (A-specific) (EC 1.3.1.0), no gene assigned.
- Malonyl-acyl-carrierprotein- + 10-methyl-dodecanoyl-ACP -> CO2 + ACP + 12-methyl-3-oxo-tetra-decanoyl-ACP in the cytosol. 10-methyl-dodecanoyl-ACP:malonyl-[acyl-carrier-protein] C-acyltransferase (decarboxylating) (EC 2.3.1.0), encoded by 47715__SBML_DOT\SBML_DOT__peg_._2533 and 47715__SBML_DOT\SBML_DOT__peg_._3516.
- NADPH + H+ + 12-methyl-3-oxo-tetra-decanoyl-ACP -> NADP + 12-methyl-3-hydroxy-tetra-decanoyl-ACP in the cytosol. 12-methyl-3-oxo-tetra-decanoyl-ACP:NADP+ oxidoreductase (EC 1.1.1.0), no gene assigned.
- 12-methyl-3-hydroxy-tetra-decanoyl-ACP -> H2O + 12-methyl-trans-tetra-dec-2-enoyl-ACP in the cytosol. 12-methyl-3-hydroxy-tetra-decanoyl-ACP hydro-lyase (EC 4.2.1.0), no gene assigned.
- NADPH + H+ + 12-methyl-trans-tetra-dec-2-enoyl-ACP -> NADP + 12-methyl-tetra-decanoyl-ACP in the cytosol. 12-methyl-trans-tetra-dec-2-enoyl-ACP:NADP+ oxidoreductase (A-specific) (EC 1.3.1.0), no gene assigned.
- Malonyl-acyl-carrierprotein- + 12-methyl-tetra-decanoyl-ACP -> CO2 + ACP + 14-methyl-3-oxo-hexa-decanoyl-ACP in the cytosol. 12-methyl-tetra-decanoyl-ACP:malonyl-[acyl-carrier-protein] C-acyltransferase (decarboxylating) (EC 2.3.1.0), encoded by 47715__SBML_DOT\SBML_DOT__peg_._2533 and 47715__SBML_DOT\SBML_DOT__peg_._3516.
- NADPH + H+ + 14-methyl-3-oxo-hexa-decanoyl-ACP -> NADP + 14-methyl-3-hydroxy-hexa-decanoyl-ACP in the cytosol. 14-methyl-3-oxo-hexa-decanoyl-ACP:NADP+ oxidoreductase (EC 1.1.1.0), no gene assigned.
- 14-methyl-3-hydroxy-hexa-decanoyl-ACP -> H2O + 14-methyl-trans-hexa-dec-2-enoyl-ACP in the cytosol. 14-methyl-3-hydroxy-hexa-decanoyl-ACP hydro-lyase (EC 4.2.1.0), no gene assigned.
- NADH + H+ + 14-methyl-trans-hexa-dec-2-enoyl-ACP -> NAD + 14-methyl-hexa-decanoyl-ACP in the cytosol. 14-methyl-trans-hexa-dec-2-enoyl-ACP:NAD+ oxidoreductase (A-specific) (EC 1.3.1.0), no gene assigned.
- -> DNA replication in the cytosol. DNA replication, encoded by (47715__SBML_DOT\SBML_DOT__peg_._1017 or 47715__SBML_DOT\SBML_DOT__peg_._1745) and (47715__SBML_DOT\SBML_DOT__peg_._115 or 47715__SBML_DOT\SBML_DOT__peg_._827) and (47715__SBML_DOT\SBML_DOT__peg_._1424 or 47715__SBML_DOT\SBML_DOT__peg_._2181 or 47715__SBML_DOT\SBML_DOT__peg_._634) and (47715__SBML_DOT\SBML_DOT__peg_._1442 or 47715__SBML_DOT\SBML_DOT__peg_._2047 or 47715__SBML_DOT\SBML_DOT__peg_._2932) and (47715__SBML_DOT\SBML_DOT__peg_._1480 or 47715__SBML_DOT\SBML_DOT__peg_._2022 or 47715__SBML_DOT\SBML_DOT__peg_._2710 or 47715__SBML_DOT\SBML_DOT__peg_._3169) and (47715__SBML_DOT\SBML_DOT__peg_._1563 or 47715__SBML_DOT\SBML_DOT__peg_._794) and (47715__SBML_DOT\SBML_DOT__peg_._1903 or 47715__SBML_DOT\SBML_DOT__peg_._375) and (47715__SBML_DOT\SBML_DOT__peg_._1935 or 47715__SBML_DOT\SBML_DOT__peg_._3827) and (47715__SBML_DOT\SBML_DOT__peg_._2137 or 47715__SBML_DOT\SBML_DOT__peg_._232 or 47715__SBML_DOT\SBML_DOT__peg_._3561 or 47715__SBML_DOT\SBML_DOT__peg_._3563 or 47715__SBML_DOT\SBML_DOT__peg_._3727) and (47715__SBML_DOT\SBML_DOT__peg_._549 or 47715__SBML_DOT\SBML_DOT__peg_._995) and 47715__SBML_DOT\SBML_DOT__peg_._1046 and 47715__SBML_DOT\SBML_DOT__peg_._1047 and 47715__SBML_DOT\SBML_DOT__peg_._116 and 47715__SBML_DOT\SBML_DOT__peg_._1248 and 47715__SBML_DOT\SBML_DOT__peg_._1446 and 47715__SBML_DOT\SBML_DOT__peg_._615 and 47715__SBML_DOT\SBML_DOT__peg_._901 and 47715__SBML_DOT\SBML_DOT__peg_._902 and 47715__SBML_DOT\SBML_DOT__peg_._996.
- ATP + Guanidinoethyl methyl phosphate <-> ADP + H+ + N'-Phosphoguanidinoethyl methyl phosphate in the cytosol. ATP:guanidinoethyyl-methyl-phosphate phosphotransferase (EC 2.7.3.7), encoded by 47715__SBML_DOT\SBML_DOT__peg_._1298 or 47715__SBML_DOT\SBML_DOT__peg_._38.
- Succinylbenzoyl-CoA -> CoA + 1-4-Dihydroxy-2-naphthoate in the cytosol. O-Succinylbenzoyl-CoA 1,4-dihydroxy-2-naphthoate-lyase (EC 4.1.3.36), encoded by 47715__SBML_DOT\SBML_DOT__peg_._1397.
- ATP + H+ + ribose-5-phosphate <-> ADP + Ribose 1,5-bisphosphate in the cytosol. ATP:D-ribose-5-phosphate 1-phosphotransferase (EC 2.7.1.18), encoded by 47715__SBML_DOT\SBML_DOT__peg_._1163.
- 24 UDP-glucose + Isopentadecanoyllipoteichoic acid (n=24), linked, unsubstituted <-> 24 UDP + Isopentadecanoyllipoteichoic acid (n=24), linked, glucose substituted in the cytosol. isopentadecanoyl-lipoteichoic acid synthesis (n=24), linked, glucose substituted (EC 2.4.1.52), encoded by 47715__SBML_DOT\SBML_DOT__peg_._1354 or 47715__SBML_DOT\SBML_DOT__peg_._1355 or 47715__SBML_DOT\SBML_DOT__peg_._2476 or 47715__SBML_DOT\SBML_DOT__peg_._3437 or 47715__SBML_DOT\SBML_DOT__peg_._3760 or 47715__SBML_DOT\SBML_DOT__peg_._3761 or 47715__SBML_DOT\SBML_DOT__peg_._3868 or 47715__SBML_DOT\SBML_DOT__peg_._811 or 47715__SBML_DOT\SBML_DOT__peg_._812.
- CMP-N-acetylneuraminate + GT1a <-> CMP + H+ + GQ1 in the cytosol. rxn03463 (EC 2.4.99.8), encoded by 47715__SBML_DOT\SBML_DOT__peg_._1639 or 47715__SBML_DOT\SBML_DOT__peg_._3721.
- Neu5Ac + GT1b <-> H2O + GQ1 in the cytosol. Acylneuraminyl hydrolase (EC 3.2.1.18), encoded by 47715__SBML_DOT\SBML_DOT__peg_._2085 or 47715__SBML_DOT\SBML_DOT__peg_._2328 or 47715__SBML_DOT\SBML_DOT__peg_._3251.
- H2O + LACT <-> D-Glucose + Galactose in the cytosol. Lactose galactohydrolase (EC 3.2.1.108, 3.2.1.23), encoded by (47715__SBML_DOT\SBML_DOT__peg_._710 or 47715__SBML_DOT\SBML_DOT__peg_._947) or (47715__SBML_DOT\SBML_DOT__peg_._710 or 47715__SBML_DOT\SBML_DOT__peg_._947).
- H2O + Maltopentaose <-> D-Glucose + Maltotetraose in the cytosol. Maltodextrin glucosidase (maltopentaose), encoded by 47715__SBML_DOT\SBML_DOT__peg_._127 or 47715__SBML_DOT\SBML_DOT__peg_._1427 or 47715__SBML_DOT\SBML_DOT__peg_._3529 or 47715__SBML_DOT\SBML_DOT__peg_._3530.
- 2 H+ + 2 Glucose-1-phosphate <-> D-Glucose + D-glucose-1,6-biphosphate in the cytosol. D-Glucose-1-phosphate:D-glucose-1-phosphate 6-phosphotransferase (EC 2.7.1.41), encoded by 47715__SBML_DOT\SBML_DOT__peg_._2031 or 47715__SBML_DOT\SBML_DOT__peg_._830.
- H2O + Maltohexaose <-> D-Glucose + Maltopentaose in the cytosol. Maltodextrin glucosidase (maltohexaose), encoded by 47715__SBML_DOT\SBML_DOT__peg_._127 or 47715__SBML_DOT\SBML_DOT__peg_._1427 or 47715__SBML_DOT\SBML_DOT__peg_._3529 or 47715__SBML_DOT\SBML_DOT__peg_._3530.
- H2O + Maltotetraose <-> D-Glucose + Amylotriose in the cytosol. Maltodextrin glucosidase (maltotetraose), encoded by 47715__SBML_DOT\SBML_DOT__peg_._127 or 47715__SBML_DOT\SBML_DOT__peg_._1427 or 47715__SBML_DOT\SBML_DOT__peg_._3529 or 47715__SBML_DOT\SBML_DOT__peg_._3530.
- D-Glucose <-> D-Fructose in the cytosol. D-glucose aldose-ketose-isomerase (EC 5.3.1.5), encoded by 47715__SBML_DOT\SBML_DOT__peg_._2303.
- H2O + Maltoheptaose <-> D-Glucose + Maltohexaose in the cytosol. Maltodextrin glucosidase (maltoheptaose), encoded by 47715__SBML_DOT\SBML_DOT__peg_._127 or 47715__SBML_DOT\SBML_DOT__peg_._1427 or 47715__SBML_DOT\SBML_DOT__peg_._3529 or 47715__SBML_DOT\SBML_DOT__peg_._3530.
- H2O + alpha-Methyl-D-glucoside <-> D-Glucose + Methanol in the cytosol. beta-glucosidase (methyl-alpha-D-glucoside) (EC 3.2.1.21), encoded by 47715__SBML_DOT\SBML_DOT__peg_._2085 or 47715__SBML_DOT\SBML_DOT__peg_._2328 or 47715__SBML_DOT\SBML_DOT__peg_._3251.
- H2O + beta-Methylglucoside <-> D-Glucose + Methanol in the cytosol. beta-glucosidase (EC 3.2.1.21), encoded by 47715__SBML_DOT\SBML_DOT__peg_._2085 or 47715__SBML_DOT\SBML_DOT__peg_._2328 or 47715__SBML_DOT\SBML_DOT__peg_._3251.
- H2O + GA1 <-> Galactose + GA2 in the cytosol. Gal-beta1->3GalNAc-beta1->4Gal-beta1->4Glc-beta1->1'Cer galactohydrolase (EC 3.2.1.23), encoded by 47715__SBML_DOT\SBML_DOT__peg_._710 or 47715__SBML_DOT\SBML_DOT__peg_._947.
- H2O + GM2 <-> Neu5Ac + GA2 in the cytosol. rxn06752 (EC 3.2.1.18), encoded by 47715__SBML_DOT\SBML_DOT__peg_._2085 or 47715__SBML_DOT\SBML_DOT__peg_._2328 or 47715__SBML_DOT\SBML_DOT__peg_._3251.
- Neu5Ac + LacCer <-> H2O + GM3 in the cytosol. rxn06394 (EC 3.2.1.18), encoded by 47715__SBML_DOT\SBML_DOT__peg_._2085 or 47715__SBML_DOT\SBML_DOT__peg_._2328 or 47715__SBML_DOT\SBML_DOT__peg_._3251.
- H2O + GT1b <-> Neu5Ac + GD1b in the cytosol. rxn03467 (EC 3.2.1.18), encoded by 47715__SBML_DOT\SBML_DOT__peg_._2085 or 47715__SBML_DOT\SBML_DOT__peg_._2328 or 47715__SBML_DOT\SBML_DOT__peg_._3251.
- Neu5Ac + GM1 <-> H2O + GD1a in the cytosol. rxn06760 (EC 3.2.1.18), encoded by 47715__SBML_DOT\SBML_DOT__peg_._2085 or 47715__SBML_DOT\SBML_DOT__peg_._2328 or 47715__SBML_DOT\SBML_DOT__peg_._3251.
- CMP-N-acetylneuraminate + GD1a <-> CMP + H+ + GT1b in the cytosol. rxn03185 (EC 2.4.99.8), encoded by 47715__SBML_DOT\SBML_DOT__peg_._1639 or 47715__SBML_DOT\SBML_DOT__peg_._3721.
- CMP-N-acetylneuraminate + GM1 <-> CMP + H+ + GD1b in the cytosol. rxn06759 (EC 2.4.99.8), encoded by 47715__SBML_DOT\SBML_DOT__peg_._1639 or 47715__SBML_DOT\SBML_DOT__peg_._3721.
- ATP + Nucleoside phosphate <-> ADP + NDP in the cytosol. ATP:nucleoside-phosphate phosphotransferase (EC 2.7.4.4), encoded by 47715__SBML_DOT\SBML_DOT__peg_._3847.
- 24 ATP + 24 D-Alanine + Myristoyllipoteichoic acid (n=24), linked, unsubstituted -> 24 PPi + 24 AMP + 50 H+ + Myristoyllipoteichoic acid (n=24), linked, D-alanine substituted in the cytosol. myristoyl-lipoteichoic acid synthesis (n=24), unlinked, D-alanine substituted, encoded by 47715__SBML_DOT\SBML_DOT__peg_._2038.
- ATP + 1,2-Diacyl-sn-glycerol ditetradec-7-enoyl <-> ADP + 1,2-ditetradec-7-enoyl-sn-glycerol 3-phosphate in the cytosol. diacylglycerol kinase (n-C14:1) (EC 2.7.1.107), encoded by 47715__SBML_DOT\SBML_DOT__peg_._90.
- CTP + 1,2-ditetradec-7-enoyl-sn-glycerol 3-phosphate <-> PPi + H+ + CDP-1,2-ditetradec-7-enoylglycerol in the cytosol. CDP-diacylglycerol synthetase (n-C14:1) (EC 2.7.7.41), encoded by 47715__SBML_DOT\SBML_DOT__peg_._2774.
- H2S2O3 + O-Acetyl-L-serine + trdrd -> Acetate + H+ + Sulfite + L-Cysteine + trdox in the cytosol. O3-acetyl-L-serine:thiosulfate 2-amino-2-carboxyethyltransferase (reducing, L-cysteine-forming) (EC 2.5.1.47, 2.5.1.49), encoded by 47715__SBML_DOT\SBML_DOT__peg_._2945.
- Citrate <-> Acetate + Oxaloacetate in the cytosol. citrate oxaloacetate-lyase (forming acetate from the pro-S carboxymethyl group of citrate) (EC 4.1.3.6), encoded by 47715__SBML_DOT\SBML_DOT__peg_._2820 or (47715__SBML_DOT\SBML_DOT__peg_._2691 or 47715__SBML_DOT\SBML_DOT__peg_._2692) or 47715__SBML_DOT\SBML_DOT__peg_._2819.
- NADH + H+ + Menaquinone 8 -> NAD + Menaquinol 8 in the cytosol. NADH dehydrogenase (menaquinone-8 & 0 protons) (EC 1.6.5.3), encoded by 47715__SBML_DOT\SBML_DOT__peg_._3842.
- NADH + H+ + 2-Demethylmenaquinone 8 -> NAD + 2-Demethylmenaquinol 8 in the cytosol. quinone reductase (EC 1.6.5.2, 1.6.5.3), encoded by 47715__SBML_DOT\SBML_DOT__peg_._3842.
- NAD + (R)-Mandelate <-> NADH + H+ + Benzoylformate in the cytosol. rxn02687 (EC 1.1.1.379, 1.2.1.-), encoded by 47715__SBML_DOT\SBML_DOT__peg_._3250.
- Malonyl-acyl-carrierprotein- + 4-methyl-pentanoyl-ACP -> CO2 + ACP + 6-methyl-3-oxo-heptanoyl-ACP in the cytosol. 4-methyl-pentanoyl-ACP:malonyl-[acyl-carrier-protein] C-acyltransferase (decarboxylating) (EC 2.3.1.0), encoded by 47715__SBML_DOT\SBML_DOT__peg_._2533 and 47715__SBML_DOT\SBML_DOT__peg_._3516.
- ATP + Volemulose <-> ADP + Sedoheptulose 1-phosphate in the cytosol. ATP:sedoheptulose 1-phosphotransferase (EC 2.7.1.3), encoded by 47715__SBML_DOT\SBML_DOT__peg_._1845 or 47715__SBML_DOT\SBML_DOT__peg_._561.
- NADH + 2 H+ + Riboflavin <-> NAD + Reduced riboflavin in the cytosol. reduced-riboflavin:NAD+ oxidoreductase (EC 1.5.1.30, 1.5.1.41), encoded by 47715__SBML_DOT\SBML_DOT__peg_._490.
- H+ + ALCTT -> CO2 + ACTN in the cytosol. 2-Acetolactate carboxy-lyase (EC 4.1.1.5), encoded by 47715__SBML_DOT\SBML_DOT__peg_._999.
- NAD + TTP <-> NADP + H+ + dTDP in the cytosol. NAD kinase (dTTP) (EC 2.7.1.23), encoded by 47715__SBML_DOT\SBML_DOT__peg_._1197 or 47715__SBML_DOT\SBML_DOT__peg_._2286.
- H2O + gly-pro-L -> Glycine + L-Proline in the cytosol. methionyl aminopeptidase, encoded by 47715__SBML_DOT\SBML_DOT__peg_._3088 or (47715__SBML_DOT\SBML_DOT__peg_._3434 or 47715__SBML_DOT\SBML_DOT__peg_._3443 or 47715__SBML_DOT\SBML_DOT__peg_._3444 or 47715__SBML_DOT\SBML_DOT__peg_._884).
- ATP + CoA + fa4 -> PPi + AMP + fa4coa in the cytosol. FACOAL150(anteiso) (EC 6.2.1.3), encoded by 47715__SBML_DOT\SBML_DOT__peg_._1031 or 47715__SBML_DOT\SBML_DOT__peg_._1909.
- L-Lactate + Ubiquinone-8 -> Pyruvate + Ubiquinol-8 in the cytosol. lactate oxidation (EC 1.1.2.3), encoded by 47715__SBML_DOT\SBML_DOT__peg_._1768 or 47715__SBML_DOT\SBML_DOT__peg_._2245 or 47715__SBML_DOT\SBML_DOT__peg_._2554 or 47715__SBML_DOT\SBML_DOT__peg_._3281 or 47715__SBML_DOT\SBML_DOT__peg_._568.
- TPP + ALCTT <-> Pyruvate + 2-Hydroxyethyl-ThPP in the cytosol. 2-Acetolactate pyruvate-lyase (carboxylating) (EC 2.2.1.6), encoded by 47715__SBML_DOT\SBML_DOT__peg_._463.
- Malonyl-acyl-carrierprotein- + 6-methyl-heptanoyl-ACP -> CO2 + ACP + 8-methyl-3-oxo-nonanoyl-ACP in the cytosol. 6-methyl-heptanoyl-ACP:malonyl-[acyl-carrier-protein] C-acyltransferase (decarboxylating) (EC 2.3.1.0), encoded by 47715__SBML_DOT\SBML_DOT__peg_._2533 and 47715__SBML_DOT\SBML_DOT__peg_._3516.
- ATP + 1,2-Diisopentadecanoyl-sn-glycerol <-> ADP + 1,2-diisopentadecanoyl-sn-glycerol 3-phosphate in the cytosol. isopentadecanoyl-Diacylglycerol kinase (EC 2.7.1.107), encoded by 47715__SBML_DOT\SBML_DOT__peg_._90.
- CTP + 1,2-diisopentadecanoyl-sn-glycerol 3-phosphate <-> PPi + H+ + CDP-1,2-diisopentadecanoylglycerol in the cytosol. isopentadecanoyl-phosphatidate cytidylyltransferase (EC 2.7.7.41), encoded by 47715__SBML_DOT\SBML_DOT__peg_._2774.
- H2O + H+ + Biuret <-> CO2 + NH3 + Urea in the cytosol. Biuret amidohydrolase (EC 3.5.1.84), encoded by 47715__SBML_DOT\SBML_DOT__peg_._3604.
- D-Ribose <-> D-Ribulose in the cytosol. D-ribose aldose-ketose-isomerase (EC 5.3.1.20), encoded by 47715__SBML_DOT\SBML_DOT__peg_._3097.
- ATP + 1,2-Diacyl-sn-glycerol dioctadec-11-enoyl <-> ADP + 1,2-dioctadec-11-enoyl-sn-glycerol 3-phosphate in the cytosol. diacylglycerol kinase (n-C18:1) (EC 2.7.1.107), encoded by 47715__SBML_DOT\SBML_DOT__peg_._90.
- CTP + 1,2-dioctadec-11-enoyl-sn-glycerol 3-phosphate <-> PPi + H+ + CDP-1,2-dioctadec-11-enoylglycerol in the cytosol. CDP-diacylglycerol synthetase (n-C18:1) (EC 2.7.7.41), encoded by 47715__SBML_DOT\SBML_DOT__peg_._2774.
- ATP + 1,2-Diacyl-sn-glycerol dihexadecanoyl <-> ADP + 1,2-dihexadecanoyl-sn-glycerol 3-phosphate in the cytosol. diacylglycerol kinase (n-C16:0) (EC 2.7.1.107), encoded by 47715__SBML_DOT\SBML_DOT__peg_._90.
- CTP + 1,2-dihexadecanoyl-sn-glycerol 3-phosphate <-> PPi + H+ + CDP-1,2-dihexadecanoylglycerol in the cytosol. CDP-diacylglycerol synthetase (n-C16:0) (EC 2.7.7.41), encoded by 47715__SBML_DOT\SBML_DOT__peg_._2774.
- 24 ATP + 24 D-Alanine + Isopentadecanoyllipoteichoic acid (n=24), linked, unsubstituted -> 24 PPi + 24 AMP + 48 H+ + Isopentadecanoyllipoteichoic acid (n=24), linked, D-alanine substituted in the cytosol. isopentadecanoyl-lipoteichoic acid synthesis (n=24), unlinked, D-alanine substituted, encoded by 47715__SBML_DOT\SBML_DOT__peg_._2038.
- ATP + NH3 + Undecaprenyl-diphospho-N-acetylmuramoyl-(N-acetylglucosamine)-L-alanyl-D-glutamyl-L-lysyl-D-alanyl-D-alanine -> ADP + Phosphate + H+ + Undecaprenyl-diphospho-N-acetylmuramoyl-(N-acetylglucosamine)-L-alanyl-D-glutaminyl-L-lysyl-D-alanyl-D-alanine in the cytosol. Undecaprenyl-diphospho-N-acetylmuramoyl-(N-acetylglucosamine)- (EC 6.3.1.2), encoded by 47715__SBML_DOT\SBML_DOT__peg_._1985 or 47715__SBML_DOT\SBML_DOT__peg_._500.
- H+ + dATP + GMP <-> GDP + dADP in the cytosol. guanylate kinase (GMP:dATP), encoded by 47715__SBML_DOT\SBML_DOT__peg_._3847.
- NAD + 5beta-Cholestane-3alpha,7alpha,26-triol <-> NADH + H+ + 3alpha,7alpha-Dihydroxy-5beta-cholestan-26-al in the cytosol. rxn03282 (EC 1.1.1.1), encoded by 47715__SBML_DOT\SBML_DOT__peg_._250 or 47715__SBML_DOT\SBML_DOT__peg_._2570 or 47715__SBML_DOT\SBML_DOT__peg_._3618.
- H2O + Brachiose -> 2 D-Glucose in the cytosol. Isomaltose 6-alpha-D-glucanohydrolase (EC 3.2.1.10), encoded by 47715__SBML_DOT\SBML_DOT__peg_._127 or 47715__SBML_DOT\SBML_DOT__peg_._1427 or 47715__SBML_DOT\SBML_DOT__peg_._3529 or 47715__SBML_DOT\SBML_DOT__peg_._3530.
- -> RNA transcription in the cytosol. RNA transcription, encoded by (47715__SBML_DOT\SBML_DOT__peg_._123 or 47715__SBML_DOT\SBML_DOT__peg_._124 or 47715__SBML_DOT\SBML_DOT__peg_._1404 or 47715__SBML_DOT\SBML_DOT__peg_._1591) and (47715__SBML_DOT\SBML_DOT__peg_._1313 or 47715__SBML_DOT\SBML_DOT__peg_._967) and (47715__SBML_DOT\SBML_DOT__peg_._1403 or 47715__SBML_DOT\SBML_DOT__peg_._2289) and (47715__SBML_DOT\SBML_DOT__peg_._2023 or 47715__SBML_DOT\SBML_DOT__peg_._469) and (47715__SBML_DOT\SBML_DOT__peg_._398 or 47715__SBML_DOT\SBML_DOT__peg_._689) and 47715__SBML_DOT\SBML_DOT__peg_._1351 and 47715__SBML_DOT\SBML_DOT__peg_._393 and 47715__SBML_DOT\SBML_DOT__peg_._399 and 47715__SBML_DOT\SBML_DOT__peg_._416.
- H2O + N-Methylhexanamide <-> Methanamine + Hexanoate in the cytosol. N-Methylhexanamide amidohydrolase (EC 3.5.1.39), encoded by 47715__SBML_DOT\SBML_DOT__peg_._2417.
- ATP + Protein tyrosine <-> ADP + Protein tyrosine phosphate in the cytosol. ATP:[protein]-L-tyrosine O-phosphotransferase (receptor-type) (EC 2.7.10.1, 2.7.10.2, 2.7.12.1), encoded by 47715__SBML_DOT\SBML_DOT__peg_._3478.
- alpha-D-Hexose 1-phosphate <-> alpha-D-Hexose 6-phosphate in the cytosol. alpha-D-Hexose 1-phosphate 1,6-phosphomutase (EC 5.4.2.2), encoded by 47715__SBML_DOT\SBML_DOT__peg_._3701.
- 24 ATP + 24 D-Alanine + Isotetradecanoyllipoteichoic acid (n=24), linked, unsubstituted -> 24 PPi + 24 AMP + 48 H+ + Isotetradecanoyllipoteichoic acid (n=24), linked, D-alanine substituted in the cytosol. isotetradecanoyl-lipoteichoic acid synthesis (n=24), unlinked, D-alanine substituted, encoded by 47715__SBML_DOT\SBML_DOT__peg_._2038.
- H2O + Ala-Leu -> L-Alanine + L-Leucine in the cytosol. aminopeptidase (EC 3.4.13.18), encoded by 47715__SBML_DOT\SBML_DOT__peg_._3088 or (47715__SBML_DOT\SBML_DOT__peg_._3434 or 47715__SBML_DOT\SBML_DOT__peg_._3443 or 47715__SBML_DOT\SBML_DOT__peg_._3444 or 47715__SBML_DOT\SBML_DOT__peg_._884).
- NAD + Secondary alcohol <-> NADH + H+ + Ketone in the cytosol. Secondary_alcohol:NAD+ oxidoreductase (EC 1.1.1.1), encoded by 47715__SBML_DOT\SBML_DOT__peg_._250 or 47715__SBML_DOT\SBML_DOT__peg_._2570 or 47715__SBML_DOT\SBML_DOT__peg_._3618.
- 24 UDP-glucose + Myristoyllipoteichoic acid (n=24), linked, unsubstituted <-> 24 UDP + Myristoyllipoteichoic acid (n=24), linked, glucose substituted in the cytosol. myristoyl-lipoteichoic acid synthesis (n=24), linked, glucose substituted (EC 2.4.1.52), encoded by 47715__SBML_DOT\SBML_DOT__peg_._1354 or 47715__SBML_DOT\SBML_DOT__peg_._1355 or 47715__SBML_DOT\SBML_DOT__peg_._2476 or 47715__SBML_DOT\SBML_DOT__peg_._3437 or 47715__SBML_DOT\SBML_DOT__peg_._3760 or 47715__SBML_DOT\SBML_DOT__peg_._3761 or 47715__SBML_DOT\SBML_DOT__peg_._3868 or 47715__SBML_DOT\SBML_DOT__peg_._811 or 47715__SBML_DOT\SBML_DOT__peg_._812.
- ATP + CoA + fa12 -> PPi + AMP + fa12coa in the cytosol. FACOAL170(anteiso) (EC 6.2.1.3), encoded by 47715__SBML_DOT\SBML_DOT__peg_._1031 or 47715__SBML_DOT\SBML_DOT__peg_._1909.
- -> Protein biosynthesis in the cytosol. Protein biosynthesis, encoded by (47715__SBML_DOT\SBML_DOT__peg_._1082 or 47715__SBML_DOT\SBML_DOT__peg_._3389 or 47715__SBML_DOT\SBML_DOT__peg_._367) and (47715__SBML_DOT\SBML_DOT__peg_._1134 or 47715__SBML_DOT\SBML_DOT__peg_._1346) and (47715__SBML_DOT\SBML_DOT__peg_._1188 or 47715__SBML_DOT\SBML_DOT__peg_._2074) and (47715__SBML_DOT\SBML_DOT__peg_._1236 or 47715__SBML_DOT\SBML_DOT__peg_._3390 or 47715__SBML_DOT\SBML_DOT__peg_._3391) and (47715__SBML_DOT\SBML_DOT__peg_._1270 or 47715__SBML_DOT\SBML_DOT__peg_._1715) and (47715__SBML_DOT\SBML_DOT__peg_._1283 or 47715__SBML_DOT\SBML_DOT__peg_._193) and (47715__SBML_DOT\SBML_DOT__peg_._1428 or 47715__SBML_DOT\SBML_DOT__peg_._34) and (47715__SBML_DOT\SBML_DOT__peg_._177 or 47715__SBML_DOT\SBML_DOT__peg_._3220) and (47715__SBML_DOT\SBML_DOT__peg_._1912 or 47715__SBML_DOT\SBML_DOT__peg_._797) and (47715__SBML_DOT\SBML_DOT__peg_._1978 or 47715__SBML_DOT\SBML_DOT__peg_._2716) and (47715__SBML_DOT\SBML_DOT__peg_._2131 or 47715__SBML_DOT\SBML_DOT__peg_._467) and (47715__SBML_DOT\SBML_DOT__peg_._2188 or 47715__SBML_DOT\SBML_DOT__peg_._291) and (47715__SBML_DOT\SBML_DOT__peg_._2204 or 47715__SBML_DOT\SBML_DOT__peg_._3144) and (47715__SBML_DOT\SBML_DOT__peg_._2352 or 47715__SBML_DOT\SBML_DOT__peg_._2849) and (47715__SBML_DOT\SBML_DOT__peg_._267 or 47715__SBML_DOT\SBML_DOT__peg_._2979) and (47715__SBML_DOT\SBML_DOT__peg_._2703 or 47715__SBML_DOT\SBML_DOT__peg_._3592) and (47715__SBML_DOT\SBML_DOT__peg_._3216 or 47715__SBML_DOT\SBML_DOT__peg_._940) and (47715__SBML_DOT\SBML_DOT__peg_._3653 or 47715__SBML_DOT\SBML_DOT__peg_._795 or 47715__SBML_DOT\SBML_DOT__peg_._796) and (47715__SBML_DOT\SBML_DOT__peg_._3853 or 47715__SBML_DOT\SBML_DOT__peg_._949) and (47715__SBML_DOT\SBML_DOT__peg_._808 or 47715__SBML_DOT\SBML_DOT__peg_._809 or 47715__SBML_DOT\SBML_DOT__peg_._810) and 47715__SBML_DOT\SBML_DOT__peg_._1003 and 47715__SBML_DOT\SBML_DOT__peg_._1050 and 47715__SBML_DOT\SBML_DOT__peg_._1051 and 47715__SBML_DOT\SBML_DOT__peg_._1189 and 47715__SBML_DOT\SBML_DOT__peg_._1265 and 47715__SBML_DOT\SBML_DOT__peg_._1266 and 47715__SBML_DOT\SBML_DOT__peg_._1267 and 47715__SBML_DOT\SBML_DOT__peg_._1268 and 47715__SBML_DOT\SBML_DOT__peg_._1269 and 47715__SBML_DOT\SBML_DOT__peg_._1350 and 47715__SBML_DOT\SBML_DOT__peg_._1352 and 47715__SBML_DOT\SBML_DOT__peg_._1353 and 47715__SBML_DOT\SBML_DOT__peg_._1464 and 47715__SBML_DOT\SBML_DOT__peg_._1505 and 47715__SBML_DOT\SBML_DOT__peg_._1506 and 47715__SBML_DOT\SBML_DOT__peg_._1507 and 47715__SBML_DOT\SBML_DOT__peg_._1508 and 47715__SBML_DOT\SBML_DOT__peg_._1509 and 47715__SBML_DOT\SBML_DOT__peg_._1510 and 47715__SBML_DOT\SBML_DOT__peg_._1655 and 47715__SBML_DOT\SBML_DOT__peg_._1716 and 47715__SBML_DOT\SBML_DOT__peg_._1934 and 47715__SBML_DOT\SBML_DOT__peg_._194 and 47715__SBML_DOT\SBML_DOT__peg_._2077 and 47715__SBML_DOT\SBML_DOT__peg_._2127 and 47715__SBML_DOT\SBML_DOT__peg_._2647 and 47715__SBML_DOT\SBML_DOT__peg_._272 and 47715__SBML_DOT\SBML_DOT__peg_._2768 and 47715__SBML_DOT\SBML_DOT__peg_._280 and 47715__SBML_DOT\SBML_DOT__peg_._281 and 47715__SBML_DOT\SBML_DOT__peg_._282 and 47715__SBML_DOT\SBML_DOT__peg_._283 and 47715__SBML_DOT\SBML_DOT__peg_._284 and 47715__SBML_DOT\SBML_DOT__peg_._2850 and 47715__SBML_DOT\SBML_DOT__peg_._2851 and 47715__SBML_DOT\SBML_DOT__peg_._2971 and 47715__SBML_DOT\SBML_DOT__peg_._2972 and 47715__SBML_DOT\SBML_DOT__peg_._3131 and 47715__SBML_DOT\SBML_DOT__peg_._3135 and 47715__SBML_DOT\SBML_DOT__peg_._3262 and 47715__SBML_DOT\SBML_DOT__peg_._3380 and 47715__SBML_DOT\SBML_DOT__peg_._3432 and 47715__SBML_DOT\SBML_DOT__peg_._3534 and 47715__SBML_DOT\SBML_DOT__peg_._3560 and 47715__SBML_DOT\SBML_DOT__peg_._3562 and 47715__SBML_DOT\SBML_DOT__peg_._389 and 47715__SBML_DOT\SBML_DOT__peg_._474 and 47715__SBML_DOT\SBML_DOT__peg_._69 and 47715__SBML_DOT\SBML_DOT__peg_._86 and 47715__SBML_DOT\SBML_DOT__peg_._860 and 47715__SBML_DOT\SBML_DOT__peg_._875 and 47715__SBML_DOT\SBML_DOT__peg_._885 and 47715__SBML_DOT\SBML_DOT__peg_._887.
- NAD + D-mannitol-1-phosphate <-> NADH + H+ + D-fructose-6-phosphate in the cytosol. D-Mannitol-1-phosphate:NAD+ 5-oxidoreductase (EC 1.1.1.17), encoded by 47715__SBML_DOT\SBML_DOT__peg_._2707 or 47715__SBML_DOT\SBML_DOT__peg_._2707.